lipid IVA biosynthesis (generic) in an organism or community that the file does not name
Subsystem of GCA_001729785.1 (dienerlab/2026_strain_course), a genome-scale metabolic model of an organism or community that the file does not name. It holds 6 reactions and 6 genes.

1. (R)-3-Hydroxytetradecanoly-[acyl-carrier-protein]:UDP-N-acetyl-glucosamine 3-O-(3-hydroxytetradecanoyl)transferase (rxn06729_c0), EC 2.3.1.129
   UDP-N-acetylglucosamine + HMA -> UDP-3-O-(beta-hydroxymyristoyl)-N-acetylglucosamine + ACP  (cytosol)
   Genes: CP017183_1_793
   KEGG R04567; MetaNetX MNXR105028

2. UDP-3-O-[(3R)-3-hydroxymyristoyl]-N-acetylglucosamine amidohydrolase (rxn03146_c0), EC 3.5.1.108
   H2O + UDP-3-O-(beta-hydroxymyristoyl)-N-acetylglucosamine <-> Acetate + UDP-3-O-(beta-hydroxymyristoyl)-D-glucosamine  (cytosol)
   Genes: CP017183_1_710
   KEGG R04587; MetaNetX MNXR105110

3. (3R)-3-hydroxymyristoyl-[acyl-carrier protein]:UDP-3-O-[(3R)-3-hydroxymyristoyl]-alpha-D-glucosamine N-acetyltransferase (rxn06723_c0), EC 2.3.1.191
   UDP-3-O-(beta-hydroxymyristoyl)-D-glucosamine + HMA -> H+ + UDP-2,3-bis(3-hydroxytetradecanoyl)glucosamine + ACP  (cytosol)
   Genes: CP017183_1_791
   KEGG R04550; MetaNetX MNXR105007

4. UDP-2,3-bis[(3R)-3-hydroxymyristoyl]-alpha-D-glucosamine 2,3-bis[(3R)-3-hydroxymyristoyl]-beta-D-glucosaminyl 1-phosphate phosphohydrolase (rxn03130_c0), EC 3.6.1.54
   H2O + UDP-2,3-bis(3-hydroxytetradecanoyl)glucosamine -> 2 H+ + UMP + Lipid X  (cytosol)
   Genes: CP017183_1_1025
   KEGG R04549; MetaNetX MNXR105170

5. UDP-2,3-bis(3-hydroxytetradecanoyl)glucosamine:2,3-bis-(3-hydroxytetradecanoyl)-alpha-D-glucosaminyl-1-phosphate 2,3-bis(3-hydroxytetradecanoyl)-glucosaminyltransferase (rxn03159_c0), EC 2.4.1.182
   UDP-2,3-bis(3-hydroxytetradecanoyl)glucosamine + Lipid X <-> UDP + Lipid A disaccharide  (cytosol)
   Genes: CP017183_1_794
   KEGG R04606; MetaNetX MNXR101119

6. ATP:2,3,2',3'-tetrakis(3-hydroxytetradecanoyl)-D-glucosaminyl-beta-D-1,6-glucosaminyl-alpha-phosphate 4-O'-phosphotransferase (rxn03181_c0), EC 2.7.1.130
   ATP + Lipid A disaccharide -> H+ + ADP + Lipid IV(A)  (cytosol)
   Genes: CP017183_1_1447
   KEGG R04657; MetaNetX MNXR104762